Cardiolipin Biosynthesis CL(16:0/22:5(7Z,10Z,13Z,16Z,19Z)/18:1(11Z)/22:5(7Z,10Z,13Z,16Z,19Z)) (SMP0027413, PW028290)

Organism: Homo sapiens
Category: Metabolic

Description:
Cardiolipin (CL) is an important component of the inner mitochondrial membrane where it constitutes about 20% of the total lipid composition. It is essential for the optimal function of numerous enzymes that are involved in mitochondrial energy metabolism. (Wikipedia) Cardiolipin biosynthesis occurs mainly in the mitochondria, but there also exists an alternative synthesis route for CDP-diacylglycerol that takes place in the endoplasmic reticulum. This second route may supplement this pathway. All membrane-localized enzymes are coloured dark green in the image. First, dihydroxyacetone phosphate (or glycerone phosphate) from glycolysis is used by the cytosolic enzyme glycerol-3-phosphate dehydrogenase [NAD(+)] to synthesize sn-glycerol 3-phosphate. Second, the mitochondrial outer membrane enzyme glycerol-3-phosphate acyltransferase esterifies an acyl-group to the sn-1 position of sn-glycerol 3-phosphate to form 1-acyl-sn-glycerol 3-phosphate (lysophosphatidic acid or LPA). Third, the enzyme 1-acyl-sn-glycerol-3-phosphate acyltransferase converts LPA into phosphatidic acid (PA or 1,2-diacyl-sn-glycerol 3-phosphate) by esterifying an acyl-group to the sn-2 position of the glycerol backbone. PA is then transferred to the inner mitochondrial membrane to continue cardiolipin synthesis. Fourth, magnesium-dependent phosphatidate cytidylyltransferase catalyzes the conversion of PA into CDP-diacylglycerol. Fifth, CDP-diacylglycerol--glycerol-3-phosphate 3-phosphatidyltransferase synthesizes phosphatidylglycerophosphate (PGP). Sixth, phosphatidylglycerophosphatase and protein-tyrosine phosphatase dephosphorylates PGP to form phosphatidylglycerol (PG). Last, cardiolipin synthase catalyzes the synthesis of cardiolipin by transferring a phosphatidyl group from a second CDP-diacylglycerol to PG. It requires a divalent metal cation cofactor.

Reactions and transport:
1. NADH + Dihydroxyacetone phosphate + Hydrogen Ion => NAD + Glycerol 3-phosphate; catalyst: Glycerol-3-phosphate dehydrogenase [NAD(+)], cytoplasmic (GPD1)
2. Palmityl-CoA + Glycerol 3-phosphate => Coenzyme A + LPA(16:0/0:0); catalyst: Glycerol-3-phosphate acyltransferase 1, mitochondrial (GPAM)
3. Clupanodonoyl-CoA + LPA(16:0/0:0) => Coenzyme A + PA(16:0/22:5(7Z,10Z,13Z,16Z,19Z)); catalyst: 1-acyl-sn-glycerol-3-phosphate acyltransferase epsilon (AGPAT5)
4. PA(16:0/22:5(7Z,10Z,13Z,16Z,19Z)) + Cytidine triphosphate => CDP-DG(16:0/22:5(7Z,10Z,13Z,16Z,19Z)) + Pyrophosphate; catalyst: Phosphatidate cytidylyltransferase 2 (CDS2); EC 2.7.7.41
5. CDP-DG(16:0/22:5(7Z,10Z,13Z,16Z,19Z)) + Glycerol 3-phosphate => Cytidine monophosphate + PGP(16:0/22:5(7Z,10Z,13Z,16Z,19Z)); catalyst: CDP-diacylglycerol--glycerol-3-phosphate 3-phosphatidyltransferase, mitochondrial (PGS1); EC 2.7.8.5
6. Water + PGP(16:0/22:5(7Z,10Z,13Z,16Z,19Z)) => PG(16:0/22:5(7Z,10Z,13Z,16Z,19Z)) + Phosphate; catalyst: Phosphatidylglycerophosphatase and protein-tyrosine phosphatase 1 (PTPMT1)
7. CDP-DG(18:1(11Z)/22:5(7Z,10Z,13Z,16Z,19Z)) + PG(16:0/22:5(7Z,10Z,13Z,16Z,19Z)) => Cytidine monophosphate + CL(16:0/22:5(7Z,10Z,13Z,16Z,19Z)/18:1(11Z)/22:5(7Z,10Z,13Z,16Z,19Z)); catalyst: Cardiolipin synthase (CRLS1)

Linked pathways:
Glycolysis via Dihydroxyacetone phosphate

Proteins:
Phosphatidate cytidylyltransferase 2 (CDS2, O95674); Cardiolipin synthase (CRLS1, Q9UJA2); CDP-diacylglycerol--glycerol-3-phosphate 3-phosphatidyltransferase, mitochondrial (PGS1, Q32NB8); Glycerol-3-phosphate acyltransferase 1, mitochondrial (GPAM, Q9HCL2); Glycerol-3-phosphate dehydrogenase [NAD(+)], cytoplasmic (GPD1, P21695); Phosphatidylglycerophosphatase and protein-tyrosine phosphatase 1 (PTPMT1, Q8WUK0); 1-acyl-sn-glycerol-3-phosphate acyltransferase epsilon (AGPAT5, Q9NUQ2)

Metabolites:
CDP-DG(16:0/22:5(7Z,10Z,13Z,16Z,19Z)); CDP-DG(18:1(11Z)/22:5(7Z,10Z,13Z,16Z,19Z)); CL(16:0/22:5(7Z,10Z,13Z,16Z,19Z)/18:1(11Z)/22:5(7Z,10Z,13Z,16Z,19Z)); Clupanodonoyl-CoA; Coenzyme A; Cytidine monophosphate; Cytidine triphosphate; Dihydroxyacetone phosphate; Glycerol 3-phosphate; Hydrogen Ion; LPA(16:0/0:0); NAD; NADH; PA(16:0/22:5(7Z,10Z,13Z,16Z,19Z)); PG(16:0/22:5(7Z,10Z,13Z,16Z,19Z)); PGP(16:0/22:5(7Z,10Z,13Z,16Z,19Z)); Palmityl-CoA; Phosphate; Pyrophosphate; Water

References:
PMID 16678169, PMID 21173190, PMID 22409430, PMID 18238778, PMID 16460752, PMID 24549054, PMID 7772607, PMID 14702039, PMID 17974005